A KEGG organism pathway
Organism: Chlamydia trachomatis G/9768 (Prokaryotes > Bacteria > Chlamydiota > Chlamydia)
Genes are placed on KEGG's reference pathway by orthology. The organism may not use every step.

Genes:
G9768_02325: single-stranded-DNA-specific exonuclease [K07462; EC 3.1.-.-]
G9768_00235: single-stranded DNA-binding protein [K03111]
recF (G9768_00390): recombination protein F [K03629]
recO (G9768_02450): DNA repair protein RecO [K03584]
recR (G9768_01235): recombination protein RecR [K06187]
recA (G9768_03420): recombinase A [K03553]
ruvA (G9768_02635): Holliday junction DNA helicase RuvA [K03550]
ruvB (G9768_00215): Holliday junction DNA helicase RuvB [K03551; EC 5.6.2.4]
ruvC (G9768_02640): Holliday junction resolvase [K01159; EC 3.1.21.10]
G9768_03360: exodeoxyribonuclease V beta chain [K03582; EC 3.1.11.5]
G9768_03365: exodeoxyribonuclease V gamma chain [K03583; EC 3.1.11.5]
G9768_00175: exodeoxyribonuclease V alpha chain [K03581; EC 3.1.11.5]
G9768_03430: exodeoxyribonuclease V alpha chain [K03581; EC 3.1.11.5]
dnaE (G9768_02855): DNA polymerase III subunit alpha [K02337; EC 2.7.7.7]
G9768_00395: DNA polymerase III subunit beta [K02338; EC 2.7.7.7]
G9768_00965: DNA polymerase III subunit delta' [K02343; EC 2.7.7.7]
G9768_01715: DNA polymerase III subunits gamma and tau [K02343; EC 2.7.7.7]
G9768_00250: hypothetical protein [K02340; EC 2.7.7.7]
G9768_01340: DNA polymerase III subunit epsilon [K02342; EC 2.7.7.7]
G9768_02810: DNA polymerase III subunit epsilon [K02342; EC 2.7.7.7]
G9768_04120: primosome assembly protein PriA [K04066; EC 5.6.2.4]

The pathway described above: Homologous recombination - Chlamydia trachomatis G/9768
KEGG pathway ctw03440
Class: Genetic Information Processing > Replication and repair
